Threonine and Lysine Metabolism in Saccharomyces cerevisiae S288C
Subsystem of Results_151012_ethanol_0.25_iMM904_NADcorrected_1127_FTHFLm (tlawrence3/Tasmanian-Devil), a genome-scale metabolic model of Saccharomyces cerevisiae S288C. It holds 9 reactions and 6 genes.
The model file names no subsystems; reactions are grouped by the subsystem or pathway that their identifiers have in BiGG, VMH, KEGG or MetaCyc, so a group may be only a fragment of its pathway.

1. L aminoadipate semialdehyde dehydrogenase  NADPH (R_AASAD1), EC 1.2.1.95, 1.2.1.
   L 2 Aminoadipate + ATP + H + Nicotinamide adenine dinucleotide phosphate reduced -> L 2 Aminoadipate 6 semialdehyde + AMP + NADP+ + Diphosphate  (cytosol)
   Genes: LYS2 [YBR115C] and LYS5 [YGL154C]

2. Saccharopine dehydrogenase  NADP  L glutamate forming (R_SACCD1), EC 1.5.1.10, 1.5.1.9
   L 2 Aminoadipate 6 semialdehyde + L_Glutamate + H + Nicotinamide adenine dinucleotide phosphate reduced <-> H2O + NADP+ + L_Saccharopine  (cytosol)
   Genes: LYS9 [YNR050C]

3. Saccharopine dehydrogenase  NAD  L lysine forming (R_SACCD2), EC 1.5.1.7
   H2O + NAD+ + L_Saccharopine <-> 2_Oxoglutarate + H + L_Lysine + Nicotinamide adenine dinucleotide reduced  (cytosol)
   Genes: LYS1 [YIR034C]

4. L aminoadipate semialdehyde dehydrogenase  NADH (R_AASAD2), EC 1.2.1.31
   L 2 Aminoadipate + ATP + H + Nicotinamide adenine dinucleotide reduced -> L 2 Aminoadipate 6 semialdehyde + AMP + NAD+ + Diphosphate  (cytosol)
   Genes: LYS2 [YBR115C] and LYS5 [YGL154C]

5. 2 methylcitrate dehydratase  mitochondrial (R_MCITDm)
   2 Hydroxybutane 1 2 4 tricarboxylate <-> But 1 ene 1 2 4 tricarboxylate + H2O  (mitochondrion)

6. Homoacontinate hydratase  mitochondrial (R_HACNHm), EC 4.2.1.114, 4.2.1.36
   But 1 ene 1 2 4 tricarboxylate + H2O <-> Homoisocitrate  (mitochondrion)
   Genes: LYS4 [YDR234W]

7. Homoisocitrate dehydrogenase (R_HICITDm), EC 1.1.1.155, 1.1.1.286, 1.1.1.87
   Homoisocitrate + NAD+ <-> H + Nicotinamide adenine dinucleotide reduced + Oxaloglutarate  (mitochondrion)
   Genes: LYS12 [YIL094C]

8. Non enzymatic reaction (R_OXAGm), EC 1.1.1.286, 1.1.1.87
   H + Oxaloglutarate <-> 2_Oxoadipate + CO2  (mitochondrion)

9. 2 Oxobutanoate dehydrogenase (R_OBDHm)
   2_Oxobutanoate + Coenzyme_A + NAD+ -> CO2 + Nicotinamide adenine dinucleotide reduced + Propanoyl_CoA  (mitochondrion)

Genes: LYS2, LYS5, LYS4, LYS12, LYS9, LYS1